A KEGG organism pathway
Organism: Vibrio cholerae O27 10432-62 (Prokaryotes > Bacteria > other Gammaproteobacteria > Vibrio)
The steps and any description are KEGG's general ones. This genome's genes are matched to them by orthology.

Reaction sequence 1 (genes listed for only part of it):
Step 1: Nitrate => Nitrite. Nitrite + Acceptor + H2O <=> Nitrate + Reduced acceptor (R00798, EC 1.7.99.-). Catalysed by nitrate reductase (cytochrome): napA (VAB027_491); nitrate reductase (cytochrome), electron transfer subunit: VAB027_490. Alternatively: 2 Ferrocytochrome + Nitrate <=> 2 Ferricytochrome + Nitrite + H2O (R03071, EC 1.9.6.1). Catalysed by nitrate reductase (cytochrome): napA.
Step 2: Nitrite => Ammonia. Reaction R00787 or R05712. No gene is listed for this step.

This pathway is Nitrogen cycle - Vibrio cholerae O27 10432-62.
KEGG pathway vcz01310
Class: Pathway map
